Pyruvate metabolism in Prochlorococcus marinus (strain NATL1A)
Subsystem of Path2Models BMID000000141506, a genome-scale metabolic model of Prochlorococcus marinus (strain NATL1A). It holds 26 reactions and 20 genes.
The model assigns no subsystems; reactions are grouped by the KEGG pathway of their KEGG reaction, so a group may be only a fragment of its pathway. Arrows are two-way because the pipeline did not curate directions.

reaction | equation | compartment | EC | gene rule | PMID
(S)-malate hydro-lyase (fumarate-forming) | H2O + fumarate(2-) <=> (S)-malate | intracellular | 4.2.1.2 | NATL1_18661 | -
(S)-Malate:(acceptor) oxidoreductase | H(+) + FAD + (S)-malate <=> H(+) + FADH2 + oxaloacetate | intracellular | 1.1.5.4, 1.1.99.16 | NATL1_04721 | -
phosphate:oxaloacetate carboxy-lyase (adding phosphate;phosphoenolpyruvate-forming) | H(+) + oxaloacetate + phosphate <=> CO(2) + H2O + phosphoenolpyruvate | intracellular | 4.1.1.31 | NATL1_20211 | -
pyruvate:thiamin diphosphate acetaldehydetransferase (decarboxylating) | H(+) + H(+) + pyruvate + Thiamine diphosphate <=> CO(2) + 2-Hydroxyethyl-ThPP | intracellular | 1.2.4.1, 2.2.1.6, 4.1.1.1 | NATL1_09511 or NATL1_17081 or NATL1_05831 or NATL1_16041 or NATL1_04561 or NATL1_17171 | -
R03270 | H(+) + [Dihydrolipoyllysine-residue acetyltransferase] S-acetyldihydrolipoyllysine + Thiamine diphosphate <=> 2-Hydroxyethyl-ThPP + Enzyme N6-(lipoyl)lysine | intracellular | 1.2.4.1 | NATL1_09511 or NATL1_17081 or NATL1_04561 or NATL1_17171 | -
enzyme N6-(dihydrolipoyl)lysine:NAD+ oxidoreductase | H(+) + NADH(2-) + Enzyme N6-(lipoyl)lysine <=> dihydrolipoylprotein + NAD(+) | intracellular | 1.8.1.4 | NATL1_17171 or NATL1_04561 or NATL1_09511 or NATL1_17081 | -
acetyl-CoA:enzyme N6-(dihydrolipoyl)lysine S-acetyltransferase | dihydrolipoylprotein + acetyl-CoA(4-) <=> CoA + [Dihydrolipoyllysine-residue acetyltransferase] S-acetyldihydrolipoyllysine | intracellular | 2.3.1.12 | NATL1_04561 or NATL1_09511 or NATL1_17081 or NATL1_17171 | -
Acetaldehyde:NAD+ oxidoreductase | H2O + acetaldehyde + NAD(+) <=> 2 H(+) + NADH(2-) + acetate | intracellular | 1.17.1.4, 1.2.1.18, 1.2.1.19, 1.2.1.21, 1.2.1.22, 1.2.1.24, 1.2.1.28, 1.2.1.3, 1.2.1.31, 1.2.1.32, 1.2.1.36, 1.2.1.39, 1.2.1.41, 1.2.1.46, 1.2.1.47, 1.2.1.48, 1.2.1.5, 1.2.1.69, 1.2.1.8, 1.5.1.12 | NATL1_04241 | -
ATP:acetate adenylyltransferase | H(+) + acetate + ATP <=> diphosphate(3-) + acetyl AMP | intracellular | 6.2.1.1 | NATL1_06781 | -
acetyl adenylate:CoA acetyltransferase | H(+) + AMP + acetyl-CoA(4-) <=> CoA + acetyl AMP | intracellular | 6.2.1.1 | NATL1_06781 | -
Acetaldehyde:NADP+ oxidoreductase | H2O + NADP(+) + acetaldehyde <=> 2 H(+) + acetate + NADPH | intracellular | 1.2.1.3, 1.2.1.4, 1.2.1.5 | NATL1_04241 | -
Acetate:CoA ligase (ADP-forming) | CoA + acetate + ATP <=> acetyl-CoA(4-) + ADP + phosphate | intracellular | 6.2.1.13 | NATL1_06781 | -
acetyl-CoA:3-methyl-2-oxobutanoate C-acetyltransferase (thioester-hydrolysing, carboxymethyl-forming) | H2O + acetyl-CoA(4-) + 3-methyl-2-oxobutanoate <=> H(+) + CoA + (2S)-2-isopropylmalate(2-) | intracellular | 2.3.3.13, 4.1.3.12 | NATL1_15201 | -
Acetyl-CoA:carbon-dioxide ligase (ADP-forming) | H(+) + malonyl-CoA(5-) + ADP + phosphate <=> acetyl-CoA(4-) + ATP + bicarbonate | intracellular | 6.4.1.2 | NATL1_00261 or NATL1_01241 or NATL1_05901 or NATL1_08231 | -
Acetyl-CoA:formate C-acetyltransferase | CoA + pyruvate <=> acetyl-CoA(4-) + formate | intracellular | 1.97.1.4, 2.3.1.54 | NATL1_04561 or NATL1_09511 or NATL1_17081 or NATL1_17171 | -
pyruvate:ferredoxin 2-oxidoreductase (CoA-acetylating) | H(+) + CO(2) + reduced ferredoxin + acetyl-CoA(4-) <=> CoA + oxidized ferredoxin + pyruvate | intracellular | 1.2.7.-, 1.2.7.1 | NATL1_04561 or NATL1_09511 or NATL1_17081 or NATL1_17171 | -
ATP:pyruvate 2-O-phosphotransferase | pyruvate + ATP <=> H(+) + ADP + phosphoenolpyruvate | intracellular | 2.7.1.40 | NATL1_09671 or NATL1_00601 | -
NTP:pyruvate O2-phosphotransferase | pyruvate + ribonucleoside triphosphate <=> ribonucleoside diphosphate + phosphoenolpyruvate | intracellular | 2.7.1.40 | NATL1_09671 | -
ATP:oxaloacetate carboxy-lyase (transphosphorylating;phosphoenolpyruvate-forming) | CO(2) + ADP + phosphoenolpyruvate <=> ATP + oxaloacetate | intracellular | 4.1.1.49 | NATL1_20211 | -
(S)-Lactate:oxaloacetate oxidoreductase | pyruvate + (S)-malate <=> (S)-lactate + oxaloacetate | intracellular | 1.1.99.7 | NATL1_20471 | -
(S)-Lactate:ferricytochrome-c 2-oxidoreductase | 2 H(+) + pyruvate + 2 ferrocytochrome c <=> (S)-lactate + 2 ferricytochrome c | intracellular | 1.1.2.3 | NATL1_20471 | -
(S)-Lactate:NAD+ oxidoreductase | H(+) + NADH(2-) + pyruvate <=> (S)-lactate + NAD(+) | intracellular | 1.1.1.27 | NATL1_20471 | -
GTP:oxaloacetate carboxy-lyase (adding GTP;phosphoenolpyruvate-forming) | H(+) + oxaloacetate + GTP <=> CO(2) + GDP(2-) + phosphoenolpyruvate | intracellular | 4.1.1.32 | NATL1_20211 | -
ITP:oxaloacetate carboxy-lyase (adding ITP; phosphoenolpyruvate-forming) | H(+) + CO(2) + phosphoenolpyruvate + IDP <=> ITP(3-) + oxaloacetate | intracellular | 4.1.1.32, 4.1.1.49 | NATL1_20211 | -
ATP:pyruvate,water phosphotransferase | H2O + pyruvate + ATP <=> 2 H(+) + AMP + phosphoenolpyruvate + phosphate | intracellular | 2.7.9.2 | NATL1_09671 | -
(R)-S-Lactoylglutathione hydrolase | H(+) + (R)-lactate + glutathione <=> (R)-S-lactoylglutathionate(1-) + H2O | intracellular | 3.1.2.6 | NATL1_06141 | -